# Metabolic pathways - Cobetia sp. 4B (part 6 of 8)
KEGG pathway cobb01100
Organism: Cobetia sp. 4B (Prokaryotes > Bacteria > other Gammaproteobacteria > Cobetia)
Projected from a reference pathway through KEGG orthologs, so not all of it need apply to this organism.

[Further reactions]
* CoA <=> Acyl-carrier protein. CoA + Apo-[acyl-carrier protein] <=> Adenosine 3',5'-bisphosphate + Acyl-carrier protein (R01625, EC 2.7.8.7). Catalysed by holo-[acyl-carrier protein] synthase: H2O77_04645.
* Acyl-carrier protein <=> Pantetheine 4'-phosphate. Acyl-carrier protein + H2O <=> Pantetheine 4'-phosphate + Apo-[acyl-carrier protein] (R01623, EC 3.1.4.14). Catalysed by acyl carrier protein phosphodiesterase: H2O77_08485.
* Pantetheine 4'-phosphate <=> Dephospho-CoA. Dephospho-CoA + H2O <=> Pantetheine 4'-phosphate + AMP (R03036, EC 3.6.1.9). Catalysed by nucleoside triphosphate diphosphatase: mazG (H2O77_04670).
* Acetyl-CoA <=> Malonyl-CoA. Malonyl-CoA <=> Acetyl-CoA + CO2 (R00233, EC 4.1.1.9). Catalysed by malonyl-CoA decarboxylase: H2O77_09675.
* Acetoacetyl-CoA <=> Acetoacetate. Succinyl-CoA + Acetoacetate <=> Succinate + Acetoacetyl-CoA (R00410, EC 2.8.3.5). Catalysed by 3-oxoacid CoA-transferase subunit A: H2O77_06155; 3-oxoacid CoA-transferase subunit B: H2O77_06150.
* (S)-3-Hydroxybutanoyl-CoA <=> (R)-3-Hydroxybutanoyl-CoA (R03276, EC 5.1.2.3). Catalysed by 3-hydroxyacyl-CoA dehydrogenase / enoyl-CoA hydratase / 3-hydroxybutyryl-CoA epimerase / enoyl-CoA isomerase: fadB.
* (R)-3-Hydroxybutanoyl-CoA <=> Poly-beta-hydroxybutyrate. n (R)-3-Hydroxybutanoyl-CoA <=> Poly-beta-hydroxybutyrate + n CoA (R04254, EC 2.3.1.304). Catalysed by poly[(R)-3-hydroxyalkanoate] polymerase subunit PhaC: phaC (H2O77_05040).
* Crotonoyl-CoA <=> Butanoyl-CoA. Butanoyl-CoA + NAD+ <=> Crotonoyl-CoA + NADH + H+ (R01171, EC 1.3.1.44). Catalysed by enoyl-[acyl-carrier protein] reductase / trans-2-enoyl-CoA reductase (NAD+): H2O77_14735.
* 3-Oxopropanoate <=> beta-Alanine. L-Alanine + 3-Oxopropanoate <=> Pyruvate + beta-Alanine (R00907, EC 2.6.1.18). Catalysed by beta-alanine--pyruvate transaminase: H2O77_07645.
* 3-Oxopropanoate <=> beta-Alanine. beta-Alanine + 2-Oxoglutarate <=> 3-Oxopropanoate + L-Glutamate (R00908, EC 2.6.1.19). Catalysed by 4-aminobutyrate aminotransferase / (S)-3-amino-2-methylpropionate transaminase / 5-aminovalerate transaminase: gabT.
* Propanoyl-CoA <=> Propanoyl phosphate. Propanoyl-CoA + Orthophosphate <=> Propanoyl phosphate + CoA (R00921, EC 2.3.1.8). Catalysed by phosphate acetyltransferase: pta.
* Methylmalonate <=> (R)-Methylmalonyl-CoA. Methylmalonate + CoA + ATP <=> (R)-Methylmalonyl-CoA + AMP + Diphosphate (R03383, EC 6.2.1.-). Catalysed by malonyl-CoA/methylmalonyl-CoA synthetase: H2O77_09680.
* Propanoyl-CoA <=> 2-Methylacetoacetyl-CoA. Propanoyl-CoA + Acetyl-CoA <=> CoA + 2-Methylacetoacetyl-CoA (R00927, EC 2.3.1.16). Catalysed by acetyl-CoA acyltransferase: fadA.
* Propanoyl-CoA <=> Enzyme N6-(S-propyldihydrolipoyl)lysine. Propanoyl-CoA + Enzyme N6-(dihydrolipoyl)lysine <=> CoA + Enzyme N6-(S-propyldihydrolipoyl)lysine (R10998, EC 2.3.1.168). Catalysed by 2-oxoisovalerate dehydrogenase E2 component (dihydrolipoyl transacylase): H2O77_08735.
* Fumarate <=> L-Aspartate. L-Aspartate <=> Fumarate + Ammonia (R00490, EC 4.3.1.1). Catalysed by aspartate ammonia-lyase: H2O77_08750.
* L-Glutamate <=> L-Glutamine. L-Glutamine + H2O <=> L-Glutamate + Ammonia (R00256, EC 3.5.1.2, 6.3.5.5). Catalysed by glutaminase: glsB (H2O77_04005); carbamoyl-phosphate synthase large subunit: carB; carbamoyl-phosphate synthase small subunit: carA.
* 2-Oxoglutaramate <=> 2-Oxoglutarate. 2-Oxoglutaramate + H2O <=> 2-Oxoglutarate + Ammonia (R00269, EC 3.5.1.3). Catalysed by omega-amidase: H2O77_06390.
* L-Glutamate <=> D-Glutamate (R00260, EC 5.1.1.3). Catalysed by glutamate racemase: H2O77_14415.
* 2-Oxoglutarate <=> L-Glutamate. 2 L-Glutamate + NADP+ <=> L-Glutamine + 2-Oxoglutarate + NADPH + H+ (R00114, EC 1.4.1.13). Catalysed by glutamate synthase (NADPH) large chain: gltB; glutamate synthase (NADPH) small chain: H2O77_15710.
* L-Glutamate <=> (S)-1-Pyrroline-5-carboxylate. (S)-1-Pyrroline-5-carboxylate + NAD+ + 2 H2O <=> L-Glutamate + NADH + H+ (R00707, EC 1.2.1.88). Catalysed by RHH-type transcriptional regulator, proline utilization regulon repressor / proline dehydrogenase / delta 1-pyrroline-5-carboxylate dehydrogenase: putA.
* 2-Oxoglutarate <=> L-Glutamate. L-Glutamate + NAD+ + H2O <=> 2-Oxoglutarate + Ammonia + NADH + H+ (R00243, EC 1.4.1.2). Catalysed by glutamate dehydrogenase: H2O77_14405.
* Glyoxylate <=> Glycolate. Glycolate + NADP+ <=> Glyoxylate + NADPH + H+ (R00465, EC 1.1.1.79). Catalysed by glyoxylate/hydroxypyruvate reductase: H2O77_07825, H2O77_14440.
* (4R)-4-Hydroxy-2-oxoglutarate <=> L-erythro-4-Hydroxyglutamate. L-erythro-4-Hydroxyglutamate + 2-Oxoglutarate <=> (4R)-4-Hydroxy-2-oxoglutarate + L-Glutamate (R05052, EC 2.6.1.1). Catalysed by aspartate aminotransferase: H2O77_12600.
* L-erythro-4-Hydroxyglutamate <=> L-1-Pyrroline-3-hydroxy-5-carboxylate. L-1-Pyrroline-3-hydroxy-5-carboxylate + NAD+ + 2 H2O <=> L-erythro-4-Hydroxyglutamate + NADH + H+ (R04444, EC 1.2.1.88). Catalysed by RHH-type transcriptional regulator, proline utilization regulon repressor / proline dehydrogenase / delta 1-pyrroline-5-carboxylate dehydrogenase: putA.
* L-erythro-4-Hydroxyglutamate <=> L-1-Pyrroline-3-hydroxy-5-carboxylate. L-1-Pyrroline-3-hydroxy-5-carboxylate + NADP+ + 2 H2O <=> L-erythro-4-Hydroxyglutamate + NADPH + H+ (R04445, EC 1.2.1.88). Catalysed by RHH-type transcriptional regulator, proline utilization regulon repressor / proline dehydrogenase / delta 1-pyrroline-5-carboxylate dehydrogenase: putA.
* L-erythro-4-Hydroxyglutamate <=> L-4-Hydroxyglutamate semialdehyde. L-erythro-4-Hydroxyglutamate + NADH + H+ <=> L-4-Hydroxyglutamate semialdehyde + NAD+ + H2O (R05051, EC 1.2.1.88). Catalysed by RHH-type transcriptional regulator, proline utilization regulon repressor / proline dehydrogenase / delta 1-pyrroline-5-carboxylate dehydrogenase: putA.
* Glyoxylate <=> Glycolate. Glycolate + Acceptor <=> Glyoxylate + Reduced acceptor (R00476, EC 1.1.99.14). Catalysed by glycolate dehydrogenase FAD-linked subunit: glcD; glycolate dehydrogenase FAD-binding subunit: glcE; glycolate dehydrogenase iron-sulfur subunit: glcF.
* Glycolaldehyde <=> Glycolate. Glycolaldehyde + NAD+ + H2O <=> Glycolate + NADH + H+ (R01333, EC 1.2.1.21). Catalysed by lactaldehyde dehydrogenase / glycolaldehyde dehydrogenase: aldA (H2O77_06795), aldA (H2O77_07090).
* Glycine <=> L-2-Amino-3-oxobutanoic acid. Acetyl-CoA + Glycine <=> CoA + L-2-Amino-3-oxobutanoic acid (R00371, EC 2.3.1.29). Catalysed by glycine C-acetyltransferase: H2O77_10510.
* Glycine <=> L-Threonine. L-Threonine <=> Glycine + Acetaldehyde (R00751, EC 4.1.2.48). Catalysed by threonine aldolase: H2O77_01515.
* L-Threonine <=> L-2-Amino-3-oxobutanoic acid. L-Threonine + NAD+ <=> L-2-Amino-3-oxobutanoic acid + NADH + H+ (R01465, EC 1.1.1.103). Catalysed by threonine 3-dehydrogenase: tdh (H2O77_10515).
* L-Aspartate <=> D-Aspartate (R00491, EC 5.1.1.13). Catalysed by aspartate racemase: H2O77_06410, H2O77_07885, H2O77_10050.
* Pyruvate <=> (S)-Lactate. (S)-Lactate + 2 Ferricytochrome c <=> Pyruvate + 2 Ferrocytochrome c + 2 H+ (R00196, EC 1.1.2.3). Catalysed by L-lactate dehydrogenase (cytochrome): H2O77_07775.
* Acetate <=> Acetyl adenylate. ATP + Acetate <=> Diphosphate + Acetyl adenylate (R00316, EC 6.2.1.1). Catalysed by acetyl-CoA synthetase: H2O77_02760, acs.
* Acetyl adenylate <=> Acetyl-CoA. Acetyl adenylate + CoA <=> AMP + Acetyl-CoA (R00236, EC 6.2.1.1). Catalysed by acetyl-CoA synthetase: H2O77_02760, acs.
* Acetaldehyde <=> Acetate. Acetaldehyde + NAD+ + H2O <=> Acetate + NADH + H+ (R00710, EC 1.2.1.3). Catalysed by aldehyde dehydrogenase (NAD+): H2O77_07070, H2O77_10600.
* Acetaldehyde <=> Acetate. Acetaldehyde + NADP+ + H2O <=> Acetate + NADPH + H+ (R00711, EC 1.2.1.-). Catalysed by aldehyde dehydrogenase: H2O77_02410.
* Acetaldehyde <=> Phosphonoacetaldehyde. Phosphonoacetaldehyde + H2O <=> Acetaldehyde + Orthophosphate (R00747, EC 3.11.1.1). Catalysed by phosphonoacetaldehyde hydrolase: H2O77_07125.
* Methylglyoxal <=> Pyruvate. Methylglyoxal + NAD+ + H2O <=> Pyruvate + NADH + H+ (R00203, EC 1.2.1.22). Catalysed by lactaldehyde dehydrogenase / glycolaldehyde dehydrogenase: aldA.
* Pyruvate <=> Acetyl-CoA. Pyruvate + CoA + NAD+ <=> Acetyl-CoA + CO2 + NADH + H+ (R00209, EC 1.2.1.104). Catalysed by pyruvate dehydrogenase E1 component: aceE (H2O77_15120); dihydrolipoyl dehydrogenase: lpdA, H2O77_06045; pyruvate dehydrogenase E2 component (dihydrolipoyllysine-residue acetyltransferase): aceF (H2O77_15115).
* Pyruvate <=> (R)-Lactate. (R)-Lactate + Acceptor <=> Pyruvate + Reduced acceptor (R00297, EC 1.1.99.6). Catalysed by D-lactate dehydrogenase: H2O77_17125.
* Pyruvate <=> L-Cysteine. L-Cysteine + H2O <=> Hydrogen sulfide + Pyruvate + Ammonia (R00782, EC 4.4.1.13, 4.4.1.28). Catalysed by cysteine-S-conjugate beta-lyase: H2O77_16415; L-cysteine desulfidase: H2O77_14450.
* L-Cystine <=> Thiocysteine. L-Cystine + H2O <=> Pyruvate + Ammonia + Thiocysteine (R02408, EC 4.4.1.13). Catalysed by cysteine-S-conjugate beta-lyase: H2O77_16415.
* L-Cysteate <=> 3-Sulfopyruvate. L-Cysteate + 2-Oxoglutarate <=> 3-Sulfopyruvate + L-Glutamate (R02433, EC 2.6.1.1). Catalysed by aspartate aminotransferase: H2O77_12600.
* L-Cysteate <=> Pyruvate. L-Cysteate + H2O <=> Pyruvate + HSO3- + Ammonia (R07634, EC 4.4.1.25). Catalysed by L-cysteate sulfo-lyase: H2O77_07855.
* D-Alanine <=> D-Alanyl-D-alanine. ATP + 2 D-Alanine <=> ADP + Orthophosphate + D-Alanyl-D-alanine (R01150, EC 6.3.2.4). Catalysed by D-alanine-D-alanine ligase: H2O77_03645.
* Pyruvate <=> Mercaptopyruvate. Mercaptopyruvate + Thioredoxin <=> Hydrogen sulfide + Pyruvate + Thioredoxin disulfide (R03105, EC 2.8.1.2). Catalysed by thiosulfate/3-mercaptopyruvate sulfurtransferase: H2O77_04510, H2O77_05540.
* Pyruvate <=> Acetate. Pyruvate + Ubiquinone + H2O <=> Acetate + Ubiquinol + CO2 (R03145, EC 1.2.5.1). Catalysed by pyruvate dehydrogenase (quinone): H2O77_11190.
* 3-Sulfinylpyruvate <=> 3-Sulfino-L-alanine. 3-Sulfino-L-alanine + 2-Oxoglutarate <=> 3-Sulfinylpyruvate + L-Glutamate (R02619, EC 2.6.1.1). Catalysed by aspartate aminotransferase: H2O77_12600.
* L-Cysteine + [Enzyme]-cysteine <=> [Enzyme]-S-sulfanylcysteine. [Enzyme]-cysteine + L-Cysteine <=> [Enzyme]-S-sulfanylcysteine + L-Alanine (R07460, EC 2.8.1.7). Catalysed by cysteine desulfurase: H2O77_14860.
* Sulfoacetaldehyde <=> Acetyl phosphate. Sulfoacetaldehyde + Orthophosphate <=> Acetyl phosphate + Sulfite (R05651, EC 2.3.3.15). Catalysed by sulfoacetaldehyde acetyltransferase: xsc (H2O77_13050).
* Taurine <=> Sulfoacetaldehyde. Taurine + H2O + 2 Ferricytochrome c <=> Sulfoacetaldehyde + Ammonia + 2 Ferrocytochrome c + 2 H+ (R01685, EC 1.4.2.-). Catalysed by taurine dehydrogenase small subunit: H2O77_11235, H2O77_13015; taurine dehydrogenase large subunit: H2O77_11230, H2O77_13010.
* Mercaptopyruvate <=> L-Cysteine. L-Cysteine + 2-Oxoglutarate <=> Mercaptopyruvate + Glutamate (R00896, EC 2.6.1.1). Catalysed by aspartate aminotransferase: H2O77_12600.
* Methylglyoxal <=> Hydroxyacetone. Methylglyoxal + NADPH + H+ <=> Hydroxyacetone + NADP+ (R02528, EC 1.1.1.-). Catalysed by NADP-dependent alcohol dehydrogenase: H2O77_12660.
* Phosphoenolpyruvate <=> Pyruvate. Nucleoside triphosphate + Pyruvate <=> NDP + Phosphoenolpyruvate (R02320, EC 2.7.1.40). Catalysed by pyruvate kinase: pyk.
* Oxaloacetate <=> L-Aspartate. L-Aspartate + H2O + Oxygen <=> Oxaloacetate + Ammonia + Hydrogen peroxide (R00357, EC 1.4.3.16). Catalysed by L-aspartate oxidase: nadB.
* Oxaloacetate <=> Pyruvate. Oxaloacetate + 2 Sodium cation <=> Pyruvate + CO2 + 2 Sodium cation (R12212, EC 7.2.4.2). Catalysed by oxaloacetate decarboxylase (Na+ extruding) subunit alpha: oadA (H2O77_15625); oxaloacetate decarboxylase (Na+ extruding) subunit gamma: H2O77_15630; carboxybiotin decarboxylase: H2O77_15620.
* Glyoxylate <=> Glycolate. Glycolate + NAD+ <=> Glyoxylate + NADH + H+ (R00717, EC 1.1.1.29). Catalysed by glycerate dehydrogenase: H2O77_08780.
* 2-Oxoglutarate <=> Succinyl-CoA. 2-Oxoglutarate + CoA + NAD+ <=> Succinyl-CoA + CO2 + NADH + H+ (R08549, EC 1.2.1.105). Catalysed by 2-oxoglutarate dehydrogenase E1 component: H2O77_02540; dihydrolipoyl dehydrogenase: lpdA, H2O77_06045; 2-oxoglutarate dehydrogenase E2 component (dihydrolipoamide succinyltransferase): odhB.
* D-Glutamate <=> D-Glutamine. D-Glutamine + H2O <=> D-Glutamate + Ammonia (R01579, EC 3.5.1.2). Catalysed by glutaminase: glsB.
* 5'-S-Methyl-5'-thioinosine <=> S-Methyl-5-thio-D-ribose 1-phosphate. 5'-S-Methyl-5'-thioinosine + Orthophosphate <=> Hypoxanthine + S-Methyl-5-thio-D-ribose 1-phosphate (R09668, EC 2.4.2.44). Catalysed by 5'-methylthioinosine phosphorylase: H2O77_04270.
* Succinate semialdehyde <=> 2,4-Dihydroxyhept-2-enedioate. Succinate semialdehyde + Pyruvate <=> 2,4-Dihydroxyhept-2-enedioate (R01647, EC 4.1.2.52). Catalysed by 4-hydroxy-2-oxoheptanedioate aldolase: H2O77_06790, H2O77_06935.
* 2-Methylprop-2-enoyl-CoA <=> (S)-3-Hydroxyisobutyryl-CoA. 2-Methylprop-2-enoyl-CoA + H2O <=> (S)-3-Hydroxyisobutyryl-CoA (R04224, EC 4.2.1.17). Catalysed by 3-hydroxyacyl-CoA dehydrogenase / enoyl-CoA hydratase / 3-hydroxybutyryl-CoA epimerase / enoyl-CoA isomerase: fadB.
* (S)-3-Hydroxyisobutyrate <=> (S)-Methylmalonate semialdehyde. (S)-3-Hydroxyisobutyrate + NAD+ <=> (S)-Methylmalonate semialdehyde + NADH + H+ (R05066, EC 1.1.1.31). Catalysed by 3-hydroxyisobutyrate dehydrogenase: H2O77_07065, H2O77_10595, mmsB (H2O77_12815).
* (S)-Methylmalonate semialdehyde <=> Propanoyl-CoA. (S)-Methylmalonate semialdehyde + CoA + NAD+ <=> Propanoyl-CoA + CO2 + NADH + H+ (R00935, EC 1.2.1.27). Catalysed by malonate-semialdehyde dehydrogenase (acetylating) / methylmalonate-semialdehyde dehydrogenase: H2O77_06980, H2O77_07640, H2O77_10885, H2O77_12835.
* (S)-Methylmalonate semialdehyde <=> Methylmalonate. (S)-Methylmalonate semialdehyde + NAD+ + H2O <=> Methylmalonate + NADH + H+ (R03869, EC 1.2.1.3). Catalysed by aldehyde dehydrogenase (NAD+): H2O77_07070, H2O77_10600.
* (S)-Methylmalonate semialdehyde <=> L-3-Aminoisobutanoate. L-Alanine + (S)-Methylmalonate semialdehyde <=> Pyruvate + L-3-Aminoisobutanoate (R04187, EC 2.6.1.18). Catalysed by beta-alanine--pyruvate transaminase: H2O77_07645.
* (S)-Methylmalonate semialdehyde <=> L-3-Aminoisobutanoate. L-3-Aminoisobutanoate + 2-Oxoglutarate <=> (S)-Methylmalonate semialdehyde + L-Glutamate (R04188, EC 2.6.1.22). Catalysed by 4-aminobutyrate aminotransferase / (S)-3-amino-2-methylpropionate transaminase / 5-aminovalerate transaminase: gabT.
* 2-Methylpropanoyl-CoA <=> [Dihydrolipoyllysine-residue (2-methylpropanoyl)transferase] S-(2-methylpropanoyl)dihydrolipoyllysine. 2-Methylpropanoyl-CoA + Enzyme N6-(dihydrolipoyl)lysine <=> CoA + [Dihydrolipoyllysine-residue (2-methylpropanoyl)transferase] S-(2-methylpropanoyl)dihydrolipoyllysine (R02662, EC 2.3.1.168). Catalysed by 2-oxoisovalerate dehydrogenase E2 component (dihydrolipoyl transacylase): H2O77_08735.
* (9Z,12Z,15Z)-Octadecatrienoic acid <=> Phosphatidylcholine. Phosphatidylcholine + H2O <=> 1-Acyl-sn-glycero-3-phosphocholine + (9Z,12Z,15Z)-Octadecatrienoic acid (R07859, EC 3.1.1.4). Catalysed by phospholipase A1/A2: H2O77_14175.
* (9Z,12Z,15Z)-Octadecatrienoic acid <=> Phosphatidylcholine. Phosphatidylcholine + H2O <=> 2-Acyl-sn-glycero-3-phosphocholine + (9Z,12Z,15Z)-Octadecatrienoic acid (R07860, EC 3.1.1.32). Catalysed by phospholipase A1/A2: H2O77_14175.
* D-Phenylalanine <=> Phenylpyruvate. D-Phenylalanine + H2O + Quinone <=> Phenylpyruvate + Ammonia + Hydroquinone (R01374, EC 1.4.5.1). Catalysed by D-amino-acid dehydrogenase: H2O77_03200, H2O77_12615.
* Phenylpyruvate <=> 2-Hydroxyphenylacetate. Phenylpyruvate + Oxygen <=> 2-Hydroxyphenylacetate + CO2 (R01372, EC 1.13.11.27). Catalysed by 4-hydroxyphenylpyruvate dioxygenase: hppD.
* 2-Phenylacetamide <=> Phenylacetic acid. 2-Phenylacetamide + H2O <=> Phenylacetic acid + Ammonia (R02540, EC 3.5.1.4). Catalysed by amidase: H2O77_08455.
* L-Phenylalanine <=> L-Tyrosine. Tetrahydrobiopterin + L-Phenylalanine + Oxygen <=> Dihydrobiopterin + L-Tyrosine + H2O (R01795, EC 1.14.16.1). Catalysed by phenylalanine-4-hydroxylase: H2O77_12590.
* Itaconate <=> Itaconyl-CoA. ATP + Itaconate + CoA <=> ADP + Orthophosphate + Itaconyl-CoA (R02404, EC 6.2.1.5). Catalysed by succinyl-CoA synthetase alpha subunit: sucD; succinyl-CoA synthetase beta subunit: sucC.
* Glycerone phosphate <=> Methylglyoxal. Glycerone phosphate <=> Methylglyoxal + Orthophosphate (R01016, EC 4.2.3.3). Catalysed by methylglyoxal synthase: H2O77_04215.
* 2-Deoxy-5-keto-D-gluconic acid 6-phosphate <=> 2-Deoxy-5-keto-D-gluconic acid. 2-Deoxy-5-keto-D-gluconic acid + ATP <=> 2-Deoxy-5-keto-D-gluconic acid 6-phosphate + ADP (R05661, EC 2.7.1.92). Catalysed by 5-dehydro-2-deoxygluconokinase: iolC (H2O77_06995).
* D-Fructose 6-phosphate <=> D-Fructose 1,6-bisphosphate. Diphosphate + D-Fructose 6-phosphate <=> Orthophosphate + D-Fructose 1,6-bisphosphate (R00764, EC 2.7.1.90). Catalysed by ATP-dependent phosphofructokinase / diphosphate-dependent phosphofructokinase: H2O77_04080.
* GTP <=> GMP. GTP + H2O <=> GMP + Diphosphate (R00426, EC 3.6.1.9). Catalysed by nucleoside triphosphate diphosphatase: mazG.
* GTP <=> Guanosine 3'-diphosphate 5'-triphosphate. ATP + GTP <=> AMP + Guanosine 3'-diphosphate 5'-triphosphate (R00429, EC 2.7.6.5). Catalysed by GTP pyrophosphokinase: relA (H2O77_04665); GTP diphosphokinase / guanosine-3',5'-bis(diphosphate) 3'-diphosphatase: H2O77_17400.
* Guanosine 3'-diphosphate 5'-triphosphate <=> Guanosine 3',5'-bis(diphosphate). Guanosine 3'-diphosphate 5'-triphosphate + H2O <=> Guanosine 3',5'-bis(diphosphate) + Orthophosphate (R03409, EC 3.6.1.11, 3.6.1.40). Catalysed by exopolyphosphatase / guanosine-5'-triphosphate,3'-diphosphate pyrophosphatase: ppx (H2O77_15900).
* Guanosine 3',5'-bis(diphosphate) <=> GDP. Guanosine 3',5'-bis(diphosphate) + H2O <=> GDP + Diphosphate (R00336, EC 3.1.7.2). Catalysed by GTP diphosphokinase / guanosine-3',5'-bis(diphosphate) 3'-diphosphatase: H2O77_17400.
* GDP <=> GTP. GTP + Pyruvate <=> GDP + Phosphoenolpyruvate (R00430, EC 2.7.1.40). Catalysed by pyruvate kinase: pyk.
* Guanine <=> GMP. GMP + Diphosphate <=> Guanine + 5-Phospho-alpha-D-ribose 1-diphosphate (R01229, EC 2.4.2.22, 2.4.2.8). Catalysed by hypoxanthine phosphoribosyltransferase: H2O77_04265; xanthine phosphoribosyltransferase: gpt (H2O77_12300).
* Xanthine <=> Xanthosine 5'-phosphate. Xanthosine 5'-phosphate + Diphosphate <=> Xanthine + 5-Phospho-alpha-D-ribose 1-diphosphate (R02142, EC 2.4.2.22, 2.4.2.8). Catalysed by hypoxanthine phosphoribosyltransferase: H2O77_04265; xanthine phosphoribosyltransferase: gpt.
* Xanthosine 5'-phosphate <=> Xanthosine. Xanthosine 5'-phosphate + H2O <=> Xanthosine + Orthophosphate (R02719, EC 3.1.3.5). Catalysed by 5'/3'-nucleotidase: surE; 5'-nucleotidase / UDP-sugar diphosphatase: H2O77_08375.
* Xanthosine <=> Xanthine. Xanthosine + Orthophosphate <=> Xanthine + alpha-D-Ribose 1-phosphate (R02297, EC 2.4.2.1). Catalysed by purine/pyrimidine-nucleoside phosphorylase: H2O77_12800.
* dGTP <=> dGMP. dGTP + H2O <=> dGMP + Diphosphate (R01855, EC 3.6.1.-). Catalysed by XTP/dITP diphosphohydrolase: rdgB (H2O77_17720).
* dGTP <=> Deoxyguanosine. dGTP + H2O <=> Deoxyguanosine + Triphosphate (R01856, EC 3.1.5.1). Catalysed by dGTPase: H2O77_17265.
* Deoxyguanosine <=> dGMP. dGMP + H2O <=> Deoxyguanosine + Orthophosphate (R01968, EC 3.1.3.5). Catalysed by 5'/3'-nucleotidase: surE; 5'-nucleotidase / UDP-sugar diphosphatase: H2O77_08375.
* Dihydrofolate <=> Folate. Dihydrofolate + NAD+ <=> Folate + NADH + H+ (R02235, EC 1.5.1.3). Catalysed by dihydrofolate reductase: H2O77_13615.
* Folate <=> Tetrahydrofolate. Tetrahydrofolate + 2 NAD+ <=> Folate + 2 NADH + 2 H+ (R00937, EC 1.5.1.3). Catalysed by dihydrofolate reductase: H2O77_13615.
* Tetrahydrofolate <=> 10-Formyltetrahydrofolate. 10-Formyltetrahydrofolate + H2O <=> Formate + Tetrahydrofolate (R00944, EC 3.5.1.10). Catalysed by formyltetrahydrofolate deformylase: purU (H2O77_02245), purU (H2O77_12180).
* Folinic acid <=> 5,10-Methenyltetrahydrofolate. ATP + Folinic acid + H+ <=> ADP + Orthophosphate + 5,10-Methenyltetrahydrofolate (R02301, EC 6.3.3.2). Catalysed by 5-formyltetrahydrofolate cyclo-ligase: H2O77_00125.
* Tetrahydrofolate <=> 10-Formyltetrahydrofolate. L-Methionyl-tRNA + 10-Formyltetrahydrofolate <=> Tetrahydrofolate + N-Formylmethionyl-tRNA (R03940, EC 2.1.2.9). Catalysed by methionyl-tRNA formyltransferase: fmt (H2O77_14980).
* Tetrahydrofolate <=> 5,10-Methenyltetrahydrofolate. 5'-Phosphoribosylglycinamide + 5,10-Methenyltetrahydrofolate + H2O <=> 5'-Phosphoribosyl-N-formylglycinamide + Tetrahydrofolate (R04326, EC 2.1.2.2). Catalysed by phosphoribosylglycinamide formyltransferase 1: purN.
* Folate <=> Tetrahydrofolate. Tetrahydrofolate + 2 NADP+ <=> Folate + 2 NADPH + 2 H+ (R00940, EC 1.5.1.3). Catalysed by dihydrofolate reductase: H2O77_13615.
* Dihydrofolate <=> Folate. Dihydrofolate + NADP+ <=> Folate + NADPH + H+ (R02236, EC 1.5.1.3). Catalysed by dihydrofolate reductase: H2O77_13615.
* L-Methionine <=> Methanethiol. O-Acetyl-L-homoserine + Methanethiol <=> L-Methionine + Acetate (R00651, EC 2.5.1.49). Catalysed by O-acetylhomoserine (thiol)-lyase: H2O77_09715.
* Thiosulfate <=> Sulfite. Thiosulfate + Cyanide ion <=> Sulfite + Thiocyanate (R01931, EC 2.8.1.1). Catalysed by thiosulfate/3-mercaptopyruvate sulfurtransferase: H2O77_04510, H2O77_05540; thiosulfate sulfurtransferase: glpE (H2O77_15430).
* P1,P4-Bis(5'-adenosyl)tetraphosphate <=> ADP. P1,P4-Bis(5'-adenosyl)tetraphosphate + H2O <=> 2 ADP (R00125, EC 3.6.1.41). Catalysed by bis(5'-nucleosyl)-tetraphosphatase (symmetrical): H2O77_15435.
* AMP <=> Adenine. AMP + H2O <=> Adenine + D-Ribose 5-phosphate (R00182, EC 3.2.2.4). Catalysed by pyrimidine/purine-5'-nucleotide nucleosidase: H2O77_11930.
* Adenosine <=> Adenine. Adenosine + Orthophosphate <=> Adenine + alpha-D-Ribose 1-phosphate (R01561, EC 2.4.2.1). Catalysed by purine-nucleoside/S-methyl-5'-thioadenosine phosphorylase / adenosine deaminase: pgeF; purine/pyrimidine-nucleoside phosphorylase: H2O77_12800.
* AMP <=> Adenine. AMP + Diphosphate <=> Adenine + 5-Phospho-alpha-D-ribose 1-diphosphate (R00190, EC 2.4.2.7). Catalysed by adenine phosphoribosyltransferase: H2O77_12305.
* ATP <=> AMP. ATP + H2O <=> AMP + Diphosphate (R00087, EC 3.6.1.9). Catalysed by nucleoside triphosphate diphosphatase: mazG.
* 3',5'-Cyclic AMP <=> AMP. 3',5'-Cyclic AMP + H2O <=> AMP (R00191, EC 3.1.4.53). Catalysed by 3',5'-cyclic-AMP phosphodiesterase: H2O77_05450, H2O77_07440.
* dATP <=> dADP. dATP + Pyruvate <=> dADP + Phosphoenolpyruvate (R01138, EC 2.7.1.40). Catalysed by pyruvate kinase: pyk.
* dADP <=> dAMP. ATP + dAMP <=> ADP + dADP (R01547, EC 2.7.4.3). Catalysed by adenylate kinase: adk.
* dAMP <=> Deoxyadenosine. dAMP + H2O <=> Deoxyadenosine + Orthophosphate (R02088, EC 3.1.3.5). Catalysed by 5'/3'-nucleotidase: surE; 5'-nucleotidase / UDP-sugar diphosphatase: H2O77_08375.
* L-Methionine <=> L-Methionine S-oxide. L-Methionine + Thioredoxin disulfide + H2O <=> L-Methionine S-oxide + Thioredoxin (R02025, EC 1.8.4.14). Catalysed by L-methionine (R)-S-oxide reductase: H2O77_12335.
* Cob(I)yrinate a,c diamide <=> Adenosyl cobyrinate a,c diamide. Cob(I)yrinate a,c diamide + ATP <=> Adenosyl cobyrinate a,c diamide + Triphosphate (R05220, EC 2.5.1.17). Catalysed by cob(I)alamin adenosyltransferase: cobO.
* 1-(5'-Phosphoribosyl)-5-amino-4-imidazolecarboxamide <=> 5-Amino-4-imidazolecarboxyamide. 1-(5'-Phosphoribosyl)-5-amino-4-imidazolecarboxamide + Diphosphate <=> 5-Amino-4-imidazolecarboxyamide + 5-Phospho-alpha-D-ribose 1-diphosphate (R04378, EC 2.4.2.7). Catalysed by adenine phosphoribosyltransferase: H2O77_12305.
* Hypoxanthine <=> Adenine. Adenine + H2O <=> Hypoxanthine + Ammonia (R01244, EC 3.5.4.2). Catalysed by adenine deaminase: H2O77_05905.
* IMP <=> Hypoxanthine. IMP + Diphosphate <=> Hypoxanthine + 5-Phospho-alpha-D-ribose 1-diphosphate (R01132, EC 2.4.2.8). Catalysed by hypoxanthine phosphoribosyltransferase: H2O77_04265.
* Dimethylallyl diphosphate <=> tRNA containing 6-isopentenyladenosine. Dimethylallyl diphosphate + tRNA adenine <=> Diphosphate + tRNA containing 6-isopentenyladenosine (R01122, EC 2.5.1.75). Catalysed by tRNA dimethylallyltransferase: miaA (H2O77_05590).
* 3-Methyl-2-oxobutanoic acid <=> L-Valine. L-Valine + Pyruvate <=> 3-Methyl-2-oxobutanoic acid + L-Alanine (R01215, EC 2.6.1.66). Catalysed by alanine-synthesizing transaminase: H2O77_14320.
* 3-Methyl-2-oxobutanoic acid <=> [Dihydrolipoyllysine-residue (2-methylpropanoyl)transferase] S-(2-methylpropanoyl)dihydrolipoyllysine. 3-Methyl-2-oxobutanoic acid + Enzyme N6-(lipoyl)lysine <=> [Dihydrolipoyllysine-residue (2-methylpropanoyl)transferase] S-(2-methylpropanoyl)dihydrolipoyllysine + CO2 (R01701, EC 1.2.4.4). Catalysed by 2-oxoisovalerate dehydrogenase E1 component subunit alpha: H2O77_08725; 2-oxoisovalerate dehydrogenase E1 component subunit beta: H2O77_08730.
* 2-Oxobutanoate <=> 2-(alpha-Hydroxypropyl)thiamine diphosphate. 2-Oxobutanoate + Thiamin diphosphate <=> 2-(alpha-Hydroxypropyl)thiamine diphosphate + CO2 (R10996, EC 1.2.4.4). Catalysed by 2-oxoisovalerate dehydrogenase E1 component subunit alpha: H2O77_08725; 2-oxoisovalerate dehydrogenase E1 component subunit beta: H2O77_08730.
* 2-(alpha-Hydroxypropyl)thiamine diphosphate <=> Enzyme N6-(S-propyldihydrolipoyl)lysine. 2-(alpha-Hydroxypropyl)thiamine diphosphate + Enzyme N6-(lipoyl)lysine <=> Enzyme N6-(S-propyldihydrolipoyl)lysine + Thiamin diphosphate (R10997, EC 1.2.4.4). Catalysed by 2-oxoisovalerate dehydrogenase E1 component subunit alpha: H2O77_08725; 2-oxoisovalerate dehydrogenase E1 component subunit beta: H2O77_08730.
* (S)-3-Methyl-2-oxopentanoic acid <=> [Dihydrolipoyllysine-residue (2-methylpropanoyl)transferase] S-(2-methylbutanoyl)dihydrolipoyllysine. (S)-3-Methyl-2-oxopentanoic acid + Enzyme N6-(lipoyl)lysine <=> [Dihydrolipoyllysine-residue (2-methylpropanoyl)transferase] S-(2-methylbutanoyl)dihydrolipoyllysine + CO2 (R04225, EC 1.2.4.4). Catalysed by 2-oxoisovalerate dehydrogenase E1 component subunit alpha: H2O77_08725; 2-oxoisovalerate dehydrogenase E1 component subunit beta: H2O77_08730.
* (S)-2-Methylbutanoyl-CoA <=> [Dihydrolipoyllysine-residue (2-methylpropanoyl)transferase] S-(2-methylbutanoyl)dihydrolipoyllysine. (S)-2-Methylbutanoyl-CoA + Enzyme N6-(dihydrolipoyl)lysine <=> CoA + [Dihydrolipoyllysine-residue (2-methylpropanoyl)transferase] S-(2-methylbutanoyl)dihydrolipoyllysine (R03174, EC 2.3.1.168). Catalysed by 2-oxoisovalerate dehydrogenase E2 component (dihydrolipoyl transacylase): H2O77_08735.
* D-Fructose <=> D-Fructose 6-phosphate. ATP + D-Fructose <=> ADP + D-Fructose 6-phosphate (R00760, EC 2.7.1.4). Catalysed by fructokinase: H2O77_13585.
* D-Fructose 1-phosphate <=> Glycerone phosphate. D-Fructose 1-phosphate <=> Glycerone phosphate + D-Glyceraldehyde (R02568, EC 4.1.2.13). Catalysed by fructose-bisphosphate aldolase, class II: H2O77_17235.
* D-Fructose 1-phosphate <=> D-Fructose 1,6-bisphosphate. ATP + D-Fructose 1-phosphate <=> ADP + D-Fructose 1,6-bisphosphate (R13203, EC 2.7.1.56). Catalysed by 1-phosphofructokinase: H2O77_14525.
* D-Fructose <=> D-Fructose 1-phosphate. Protein N(pi)-phospho-L-histidine + D-Fructose <=> Protein histidine + D-Fructose 1-phosphate (R03232, EC 2.7.1.202). Catalysed by fructose PTS system EIIBC or EIIC component: H2O77_14520.
* beta-D-Glucose <=> beta-D-Glucose 6-phosphate. ATP + beta-D-Glucose <=> ADP + beta-D-Glucose 6-phosphate (R01600, EC 2.7.1.2). Catalysed by glucokinase: glk.
* CTP <=> CMP. CTP + H2O <=> CMP + Diphosphate (R00515, EC 3.6.1.9, 3.6.1.-). Catalysed by nucleoside triphosphate diphosphatase: mazG; nucleoside triphosphate pyrophosphatase: maf (H2O77_03375).
* CMP <=> Cytosine. CMP + H2O <=> Cytosine + D-Ribose 5-phosphate (R00510, EC 3.2.2.10). Catalysed by pyrimidine/purine-5'-nucleotide nucleosidase: H2O77_11930.
* CMP <=> Cytidine. CMP + H2O <=> Cytidine + Orthophosphate (R00511, EC 3.1.3.5). Catalysed by 5'/3'-nucleotidase: surE; 5'-nucleotidase / UDP-sugar diphosphatase: H2O77_08375.
* Uridine <=> Uracil. Uridine + H2O <=> Uracil + D-Ribose (R01080, EC 3.2.2.3, 3.2.2.8). Catalysed by pyrimidine-specific ribonucleoside hydrolase: rihA (H2O77_09650).
* Uracil <=> Cytosine. Cytosine + H2O <=> Uracil + Ammonia (R00974, EC 3.5.4.1). Catalysed by cytosine/creatinine deaminase: H2O77_04845.
* Cytidine <=> Cytosine. Cytidine + H2O <=> Cytosine + D-Ribose (R02137, EC 3.2.2.8). Catalysed by pyrimidine-specific ribonucleoside hydrolase: rihA.
* Cytidine <=> Cytosine. Cytidine + Orthophosphate <=> Cytosine + alpha-D-Ribose 1-phosphate (R02296, EC 2.4.2.2). Catalysed by purine/pyrimidine-nucleoside phosphorylase: H2O77_12800.
* CDP <=> CMP. ATP + CMP <=> ADP + CDP (R00512, EC 2.7.4.25). Catalysed by CMP/dCMP kinase: cmk (H2O77_13725).
* dCTP <=> dUTP. dCTP + H2O <=> dUTP + Ammonia (R02325, EC 3.5.4.13). Catalysed by dCTP deaminase: H2O77_11995.
* dUDP <=> dUMP. ATP + dUMP <=> ADP + dUDP (R02098, EC 2.7.4.9). Catalysed by dTMP kinase: H2O77_04480.
* Glutaconyl-1-CoA <=> Crotonoyl-CoA. Glutaconyl-1-CoA <=> Crotonoyl-CoA + CO2 (R03028, EC 1.3.8.6, 7.2.4.5). Catalysed by carboxybiotin decarboxylase: H2O77_15620.
* D-Serine <=> Pyruvate. D-Serine <=> Pyruvate + Ammonia (R00221, EC 4.3.1.18). Catalysed by D-serine dehydratase: H2O77_06035.
* L-Serine <=> Dehydroalanine. L-Serine <=> Dehydroalanine + H2O (R00590, EC 4.3.1.17). Catalysed by L-serine dehydratase: H2O77_15370.
* L-Serine <=> 5,10-Methylenetetrahydromethanopterin. L-Serine + 5,6,7,8-Tetrahydromethanopterin <=> 5,10-Methylenetetrahydromethanopterin + Glycine + H2O (R09099, EC 2.1.2.1). Catalysed by glycine hydroxymethyltransferase: H2O77_02220, H2O77_13315.
